One carbon pool by folate in Mycoplasmoides pneumoniae 54524
Subsystem of 1263757.3 (emmamglass/PATHGENN), a genome-scale metabolic model of Mycoplasmoides pneumoniae 54524. It holds 10 reactions and 6 genes.
The model file names no subsystems; reactions are grouped by the subsystem or pathway that their identifiers have in BiGG, VMH, KEGG or MetaCyc, so a group may be only a fragment of its pathway.
Identifiers like mpn:MPN017 are KEGG genes, often of other species, which seem to stand in for this genome's matching genes.

reaction | equation | compartment | EC | gene rule | PMID
rxn35246_c: Methenyltetrahydrofolate Cyclohydrolase | H+ + 10-Formyltetrahydrofolate ⇌ H2O + 5-10-Methenyltetrahydrofolate | cytosol | 3.5.4.9 | mpn:MPN017 | -
rxn32777_c: Methylenetetrahydrofolate Dehydrogenase (Nadp+) | NADPH + 5-10-Methenyltetrahydrofolate ⇌ NADP + 5-10-Methylenetetrahydrofolate | cytosol | 1.5.1.5 | mpn:MPN017 | -
rxn30128_c: 10-Formyltetrahydrofolate:L-methionyl-tRNA N-formyltransferase | L-Methionyl-tRNA + 10-Formyltetrahydrofolate ⇌ N-Formylmethionyl-tRNA + H+ + Tetrahydrofolate | cytosol | 2.1.2.9 | mpn:MPN543 or thef:E1B22_08265 | -
rxn12649_c: 5,6,7,8-Tetrahydrofolate:Nadp+ Oxidoreductase | Folate + 2 NADPH + 2 H+ ⇌ Tetrahydrofolate + 2 NADP | cytosol | 1.5.1.3 | mpn:MPN321 or miw:EER00_00670 | -
rxn30104_c: 5,6,7,8-tetrahydrofolate:NADP+ oxidoreductase | NADP + Tetrahydrofolate ⇌ NADPH + H+ + Dihydrofolate | cytosol | 1.5.1.3 | mpn:MPN321 or miw:EER00_00670 | -
rxn01601_c: Dihydrofolate:NAD+ oxidoreductase | Dihydrofolate + NAD ⇌ NADH + H+ + Folate | cytosol | 1.5.1.3 | mpn:MPN321 or miw:EER00_00670 | -
rxn14120_c: 5,6,7,8-Tetrahydrofolate:NAD+ oxidoreductase | 2 NAD + Tetrahydrofolate ⇌ 2 NADH + 2 H+ + Folate | cytosol | 1.5.1.3 | mpn:MPN321 or miw:EER00_00670 | -
rxn01602_c: Dihydrofolate:NADP+ oxidoreductase | NADP + Dihydrofolate ⇌ NADPH + H+ + Folate | cytosol | 1.5.1.3 | mpn:MPN321 or miw:EER00_00670 | -
rxn32434_c: 5,6,7,8-Tetrahydrofolate:NAD+ oxidoreductase | NADH + H+ + Dihydrofolate ⇌ NAD + Tetrahydrofolate | cytosol | 1.5.1.3 | mpn:MPN321 or miw:EER00_00670 | -
rxn32228_c: 5-Formyltetrahydrofolate Cyclo-Ligase | 5-Formyltetrahydrofolate + ATP → ADP + Phosphate + 5-10-Methenyltetrahydrofolate | cytosol | 6.3.3.2 | mpn:MPN348 | -